Streptomycin biosynthesis in an organism or community that the file does not name
Subsystem of 1496.3125.PATRIC.KEGGprot.bhi (csbl/cdifficile_diet_interactions), a genome-scale metabolic model of an organism or community that the file does not name. It holds 6 reactions and 15 genes.
The model file names no subsystems; reactions are grouped by the subsystem or pathway that their identifiers have in BiGG, VMH, KEGG or MetaCyc, so a group may be only a fragment of its pathway.
Identifiers like masw:AM586_23275 are KEGG genes, often of other species, which seem to stand in for this genome's matching genes.

1. Hexokinase, EC 2.7.1.1, 2.7.1.2
   D-Glucose + ATP ⇌ ADP + H+ + D-glucose-6-phosphate  (cytosol)
   Genes: masw:AM586_23275 or pnr:AT302_01195 or mfla:GO485_10425 or myl:C3E77_01360 or bce:BC0441 or vil:CFK37_10350 or plw:D5F53_09795 or cdc:CD196_2305

2. Dttp:Alpha-D-Glucose-1-Phosphate Thymidylyltransferase, EC 2.7.7.24
   Glucose-1-phosphate + TTP ⇌ PPi + dTDPglucose  (cytosol)
   Genes: cdc:CD196_0237

3. Dtdp-Glucose 4,6-Dehydratase, EC 4.2.1.46
   dTDPglucose → dTDP-4-oxo-6-deoxy-D-glucose + H2O  (cytosol)
   Genes: fus:HMPREF0409_01004 or cdc:CD196_0239

4. dTDP-4-dehydro-6-deoxy-D-glucose 3,5-epimerase, EC 5.1.3.13
   dTDP-4-oxo-6-deoxy-D-glucose ⇌ dTDP-4-oxo-L-rhamnose  (cytosol)
   Genes: cdc:CD196_0238

5. Dtdp-4-Dehydrorhamnose Reductase, EC 1.1.1.133
   dTDP-4-oxo-L-rhamnose + NADPH + H+ ⇌ dTDP-rhamnose + NADP  (cytosol)
   Genes: cdc:CD196_0236

6. myo-Inositol:NAD+ 2-oxidoreductase, EC 1.1.1.18
   L-Inositol + NAD ⇌ 2-Inosose + NADH + H+  (cytosol)
   Genes: phy:AJ81_08215 or str:Sterm_4008

Genes: fus:HMPREF0409_01004, cdc:CD196_0239, masw:AM586_23275, pnr:AT302_01195, mfla:GO485_10425, myl:C3E77_01360, bce:BC0441, vil:CFK37_10350, plw:D5F53_09795, cdc:CD196_2305, cdc:CD196_0237, cdc:CD196_0236, cdc:CD196_0238, phy:AJ81_08215, str:Sterm_4008